One subsystem of OptFlux repository model iLB1027_lipid, a genome-scale metabolic model of an organism that the file does not name: 64 reactions and 17 genes.
The model file names no subsystems; reactions are grouped by the subsystem or pathway that their identifiers have in BiGG, VMH, KEGG or MetaCyc, so a group may be only a fragment of its pathway.

reaction | equation | compartment | EC | gene rule | PMID
Plastid nucleotide transporter (CTP/ATP antiport) | ATP [chloroplast] + CTP [cytoplasm] ⇌ ATP [cytoplasm] + CTP [chloroplast] | several | - | G_305841 | -
3-Phosphoadenylyl sulfate transport out of chloroplast into the cytosol | 3-Phosphoadenylyl sulfate [chloroplast] → 3-Phosphoadenylyl sulfate [cytoplasm] | several | - | - | -
Anthranilate transport via diffusion, chloroplast | Anthranilate [cytoplasm] ⇌ Anthranilate [chloroplast] | several | - | - | -
ADP/ATP antiport, chloroplast | ADP [cytoplasm] + ATP [chloroplast] → ATP [cytoplasm] + ADP [chloroplast] | several | - | G_305841 | - Closed in the default model.
1,4-Dihydroxy-2-naphthoate transport from peroxisome to plastid | 1,4-Dihydroxy-2-naphthoate [peroxisome] ⇌ 1,4-Dihydroxy-2-naphthoate [chloroplast] | several | - | - | -
6-Phosphogluconate: Pi antiporter | Phosphate [chloroplast] + 6-Phospho-D-gluconate [cytoplasm] ⇌ 6-Phospho-D-gluconate [chloroplast] + Phosphate [cytoplasm] | several | - | - | -
S-adenosyl methionine transport from the cytosol to the plastid | S-Adenosyl-L-methionine [cytoplasm] → S-Adenosyl-L-methionine [chloroplast] | several | - | G_311074 | -
Pyridoxal-5-phosphate transport between plastid and cytosol | Pyridoxal phosphate [cytoplasm] ⇌ Pyridoxal phosphate [chloroplast] | several | - | - | -
Glycerol-3-galactose transport to cytosol from plastid | 3-beta-D-Galactosyl-sn-glycerol [chloroplast] ⇌ 3-beta-D-Galactosyl-sn-glycerol [cytoplasm] | several | - | - | -
Pyridoxine phosphate transport from the cytosol to the chloroplast | Pyridoxine phosphate [cytoplasm] → Pyridoxine phosphate [chloroplast] | several | - | - | -
Glyoxylate transport from chloroplast to the cytosol | Glyoxylate [chloroplast] → Glyoxylate [cytoplasm] | several | - | - | -
GTP transport from cytosol to the chloroplast | GTP [cytoplasm] → GTP [chloroplast] | several | - | - | -
Chloride:proton antiporter (2:1) | Chloride [cytoplasm] + H+ [mitochondrion] ⇌ H+ [cytoplasm] + Chloride [mitochondrion] | several | - | G_300695 | -
Chloride:proton antiporter (2:1) | H+ [chloroplast] + Chloride [cytoplasm] ⇌ H+ [cytoplasm] + Chloride [chloroplast] | several | - | G_305366 | -
Amino acid transporter (Cys-L), chloroplast | L-Cysteine [chloroplast] + H+ [chloroplast] ⇌ H+ [cytoplasm] + L-Cysteine [cytoplasm] | several | - | G_307217 or G_305002 | -
Thiamine transport to the cytosol from the plastid | Thiamine [chloroplast] → Thiamine [cytoplasm] | several | - | - | -
THMPPP transport from the cytosol to the chloroplast | Thiamin triphosphate [cytoplasm] → Thiamin triphosphate [chloroplast] | several | - | - | -
Photon transport, chloroplast | Photon [cytoplasm] → Photon [chloroplast] | several | - | - | -
4-amino-5-hydroxymethyl-2-methylpyrimidine transport between plastid and cytosol | 4-Amino-5-hydroxymethyl-2-methylpyrimidine [cytoplasm] ⇌ 4-Amino-5-hydroxymethyl-2-methylpyrimidine [chloroplast] | several | - | - | -
Sulfate transport, chloroplast | Sulfate [cytoplasm] + 2 H+ [cytoplasm] ⇌ Sulfate [chloroplast] + 2 H+ [chloroplast] | several | - | - | -
Amino acid transporter (Lys-L), chloroplast | L-Lysine [chloroplast] + H+ [chloroplast] ⇌ H+ [cytoplasm] + L-Lysine [cytoplasm] | several | - | G_310877 | -
myo-Inositol transport from chloroplast to the cytosol | myo-Inositol [chloroplast] → myo-Inositol [cytoplasm] | several | - | - | -
Ornithine transport from the cytosol to the chloroplast | Ornithine [cytoplasm] ⇌ Ornithine [chloroplast] | several | - | - | -
Uroporphyrinogen III transport out of chloroplast into the cytosol | Uroporphyrinogen III [chloroplast] → Uroporphyrinogen III [cytoplasm] | several | - | - | -
L-methionine transport from chloroplast to the cytosol | L-Methionine [chloroplast] → L-Methionine [cytoplasm] | several | - | - | -
Biotin transport from the cytosol to the plastid | Biotin [cytoplasm] → Biotin [chloroplast] | several | - | - | -
Ascorbate transport between plastid and cytosol | L-Ascorbate [cytoplasm] ⇌ L-Ascorbate [chloroplast] | several | - | - | -
Ascorbate exchange, thylakoid | L-Ascorbate [chloroplast] → L-Ascorbate [thylakoid lumen] | several | - | - | -
Chorismate transport via diffusion, chloroplast | Chorismate [cytoplasm] ⇌ Chorismate [chloroplast] | several | - | - | -
Coproporphyrinogen III transport from the cytosol to the chloroplast | Coproporphyrinogen III [cytoplasm] → Coproporphyrinogen III [chloroplast] | several | - | - | -
1-EPA-2-lysophosphatic acid transport to plastid from cytoplasm | 1-(5Z,8Z,11Z,14Z,17Z)-Eicosapentaenoyl-sn-glycerol-3-phosphate [cytoplasm] → 1-5,8,11,14,17-Icosapentaenoyl-sn-glycerol-3-phosphate [chloroplast] | several | - | - | -
alpha-D-Ribose 1-phosphate transport from the cytosol to the chloroplast | alpha-D-Ribose 1-phosphate [cytoplasm] → alpha-D-Ribose 1-phosphate [chloroplast] | several | - | - | -
Nonaprenyl diphosphate transport between mitochonria and plastid | All-trans-Nonaprenyl diphosphate [mitochondrion] ⇌ All-trans-Nonaprenyl diphosphate [chloroplast] | several | - | - | -
2-Oxobutanoate transport, chloroplast | 2-Oxobutanoate [cytoplasm] ⇌ 2-Oxobutanoate [chloroplast] | several | - | - | -
Phosphate transport, chloroplast | H+ [cytoplasm] + Phosphate [cytoplasm] ⇌ H+ [chloroplast] + Phosphate [chloroplast] | several | - | G_305770 | -
5"-Deoxyadenosine transport from the chloroplast to the cytosol | 5-Deoxyadenosine [chloroplast] → 5"-Deoxyadenosine [cytoplasm] | several | - | - | -
UDP transport from chloroplast to the cytosol | UDP [chloroplast] → UDP [cytoplasm] | several | - | - | -
Lipoamide transport from the cytosol to the chloroplast | Lipoamide [cytoplasm] → Lipoamide [chloroplast] | several | - | - | -
Amino acid transporter (Phe-L), chloroplast | L-Phenylalanine [chloroplast] + H+ [chloroplast] ⇌ H+ [cytoplasm] + L-Phenylalanine [cytoplasm] | several | - | G_307217 or G_305002 | -
4-Methyl-2-oxopentanoate transport, chloroplast | 4-Methyl-2-oxopentanoate [cytoplasm] ⇌ 4-Methyl-2-oxopentanoate [chloroplast] | several | - | - | -
Dehydroascorbate exchange, thylakoid | Dehydroascorbate [thylakoid lumen] → Dehydroascorbate [chloroplast] | several | - | - | -
3-Carboxy-4-methyl-2-oxopentanoate transport, chloroplast | 3-Carboxy-4-methyl-2-oxopentanoate [cytoplasm] ⇌ 3-Carboxy-4-methyl-2-oxopentanoate [chloroplast] | several | - | - | -
3-Methyl-2-oxopentanoate transport, chloroplast | (S)-3-Methyl-2-oxopentanoic acid [cytoplasm] ⇌ (S)-3-Methyl-2-oxopentanoic acid [chloroplast] | several | - | - | -
Thiamine diphosphate transport from the cytosol to the plastid | Thiamin diphosphate [cytoplasm] → Thiamin diphosphate [chloroplast] | several | - | - | -
Glycerol-3-digalactose transport to cytosol from plastid | 3-(6-O-alpha-D-galactosyl-beta-D-Galactosyl)-sn-glycerol [chloroplast] ⇌ 3-(6-O-alpha-D-galactosyl-beta-D-Galactosyl)-sn-glycerol [cytoplasm] | several | - | - | -
FMN transport from the cytosol to the plastid | Flavin mononucleotide [cytoplasm] → Flavin mononucleotide [chloroplast] | several | - | - | -
5-Amino-1-(5-phospho-D-ribosyl)imidazole transport between the cytosol and chloroplast | 5-Amino-1-(5-phospho-D-ribosyl)imidazole [cytoplasm] ⇌ 5-Amino-1-(5-phospho-D-ribosyl)imidazole [chloroplast] | several | - | - | -
Ribulose-5-phosphate: Pi antiporter | D-Ribulose 5-phosphate [cytoplasm] + Phosphate [chloroplast] ⇌ D-Ribulose 5-phosphate [chloroplast] + Phosphate [cytoplasm] | several | - | - | -
Xylulose-5-phosphate: Pi antiporter | Phosphate [chloroplast] + D-Xylulose 5-phosphate [cytoplasm] ⇌ D-Xylulose 5-phosphate [chloroplast] + Phosphate [cytoplasm] | several | - | - | -
UTP transport from cytosol to the chloroplast | UTP [cytoplasm] → UTP [chloroplast] | several | - | - | -
Biliverdin transport from cytosol to the chloroplast | Biliverdin [cytoplasm] → Biliverdin [chloroplast] | several | - | - | -
UDP-6-sulfoquinovose | UDP-6-sulfoquinovose [chloroplast] → UDP-6-sulfoquinovose [cytoplasm] | several | - | - | -
1D-myo-Inositol 3-phosphate transport from the cytosol to the chloroplast | 1D-myo-Inositol 3-phosphate [cytoplasm] → 1D-myo-Inositol 3-phosphate [chloroplast] | several | - | - | -
ADP:H+ symporter, chloroplast | ADP [cytoplasm] + H+ [cytoplasm] ⇌ H+ [chloroplast] + ADP [chloroplast] | several | - | G_303048 | -
Adenosine 5"-phosphosulfate transport, chloroplast | Adenylyl sulfate [cytoplasm] ⇌ Adenylyl sulfate [chloroplast] | several | - | - | -
Phosphoglycerate: Pi antiporter, chloroplast | 2-Phospho-D-glycerate [cytoplasm] + Phosphate [chloroplast] ⇌ 2-Phospho-D-glycerate [chloroplast] + Phosphate [cytoplasm] | several | - | ((G_307006 or G_305437) or G_308968) or G_303313 | -
Hydrogen sulfide diffusion between the cytosol and chloroplast | Hydrogen sulfide [chloroplast] → Hydrogen sulfide [cytoplasm] | several | - | - | -
Sodium-dependent pyruvate transporter, chloroplast | Sodium cation [cytoplasm] + Pyruvate [cytoplasm] ⇌ Sodium cation [chloroplast] + Pyruvate [chloroplast] | several | - | G_303775 | -
Alanine:Na+ symporter, chloroplast | Sodium cation [chloroplast] + L-Alanine [chloroplast] ⇌ Sodium cation [cytoplasm] + L-Alanine [cytoplasm] | several | - | G_305039 or G_302456 | -
Amino acid transporter (Leu-L), chloroplast | Sodium cation [chloroplast] + L-Leucine [chloroplast] ⇌ Sodium cation [cytoplasm] + L-Leucine [cytoplasm] | several | - | G_307217 or G_305002 | -
Asparagine:Na+ symporter, chloroplast | Sodium cation [chloroplast] + L-Asparagine [chloroplast] ⇌ L-Asparagine [cytoplasm] + Sodium cation [cytoplasm] | several | - | G_305039 | -
Amino acid transporter (Val-L), chloroplast | L-Valine [chloroplast] + Sodium cation [chloroplast] ⇌ Sodium cation [cytoplasm] + L-Valine [cytoplasm] | several | - | G_310877 | -
Na/HCO3 cotransport, chloroplast | Bicarbonate [cytoplasm] + Sodium cation [cytoplasm] ⇌ Sodium cation [chloroplast] + Bicarbonate [chloroplast] | several | - | G_305910 | -
Amino acid transporter (Ile-L), chloroplast | Sodium cation [chloroplast] + L-Isoleucine [chloroplast] ⇌ Sodium cation [cytoplasm] + L-Isoleucine [cytoplasm] | several | - | G_307217 or G_305002 | -

Genes: G_305841, G_311074, G_300695, G_305366, G_307217, G_305002, G_303775, G_305039, G_302456, G_310877, G_305770, G_305910, G_303048, G_307006, G_305437, G_308968, G_303313

Subsystem: Transport, chloroplast